Metabolic pathways - Proteus sp. NMG38-2 (part 6 of 6)
KEGG pathway pron01100
Organism: Proteus sp. NMG38-2 (Prokaryotes > Bacteria > Enterobacteria > Proteus)
Derived from the reference map by orthology, which does not show that the pathway is active here.
Only part of this genome's gene assignments is listed here.

Further reactions:
  S-Adenosyl-L-homocysteine <=> S-Inosyl-L-homocysteine. S-Adenosyl-L-homocysteine + H2O <=> S-Inosyl-L-homocysteine + Ammonia (R00193, EC 3.5.4.28). Catalysed by 5-methylthioadenosine/S-adenosylhomocysteine deaminase: LG402_09895.
  Tetrahydrobiopterin <=> 7,8-Dihydrobiopterin. Tetrahydrobiopterin + NADP+ <=> 7,8-Dihydrobiopterin + NADPH + H+ (R11765, EC 1.5.1.3). Catalysed by dihydrofolate reductase: folA.
  O-Acetyl-L-serine <=> S-Sulfo-L-cysteine. O-Acetyl-L-serine + Thiosulfate <=> S-Sulfo-L-cysteine + Acetate (R03132, EC 2.5.1.144). Catalysed by S-sulfo-L-cysteine synthase (O-acetyl-L-serine-dependent): cysM (LG402_13755).
  S-Formylglutathione <=> Formate. S-Formylglutathione + H2O <=> Formate + Glutathione (R00527, EC 3.1.2.12). Catalysed by S-formylglutathione hydrolase: fghA (LG402_05385).
  Propanoate <=> Propanoyl-CoA. ATP + Propanoate + CoA <=> AMP + Diphosphate + Propanoyl-CoA (R00925, EC 6.2.1.1). Catalysed by acetyl-CoA synthetase: acs.
  Propanoate <=> Propanoyl phosphate. ATP + Propanoate <=> ADP + Propanoyl phosphate (R01353, EC 2.7.2.1). Catalysed by acetate kinase: ackA.
  D-Tagatose 6-phosphate <=> D-Tagatose 1,6-bisphosphate. D-Tagatose 6-phosphate + ATP <=> D-Tagatose 1,6-bisphosphate + ADP (R03236, EC 2.7.1.11). Catalysed by 6-phosphofructokinase 1: pfkA.
  D-Tagatose 1,6-bisphosphate <=> D-Glyceraldehyde 3-phosphate. D-Tagatose 1,6-bisphosphate <=> Glycerone phosphate + D-Glyceraldehyde 3-phosphate (R01069, EC 4.1.2.40). Catalysed by D-tagatose-1,6-bisphosphate aldolase subunit GatZ/KbaZ: kbaZ (LG402_15235).
  D-Tagatose 6-phosphate <=> D-Tagatose 1,6-bisphosphate. CTP + D-Tagatose 6-phosphate <=> CDP + D-Tagatose 1,6-bisphosphate (R03237, EC 2.7.1.11). Catalysed by 6-phosphofructokinase 1: pfkA.
  D-Tagatose 6-phosphate <=> D-Tagatose 1,6-bisphosphate. UTP + D-Tagatose 6-phosphate <=> UDP + D-Tagatose 1,6-bisphosphate (R03238, EC 2.7.1.11). Catalysed by 6-phosphofructokinase 1: pfkA.
  D-Tagatose 6-phosphate <=> D-Tagatose 1,6-bisphosphate. ITP + D-Tagatose 6-phosphate <=> IDP + D-Tagatose 1,6-bisphosphate (R03239, EC 2.7.1.11). Catalysed by 6-phosphofructokinase 1: pfkA.
  myo-Inositol 4-phosphate <=> myo-Inositol. myo-Inositol 4-phosphate + H2O <=> myo-Inositol + Orthophosphate (R01186, EC 3.1.3.25). Catalysed by myo-inositol-1(or 4)-monophosphatase: suhB.
  Glycerone <=> Glycerone phosphate. Phosphoenolpyruvate + Glycerone <=> Pyruvate + Glycerone phosphate (R01012, EC 2.7.1.121). Catalysed by phosphoenolpyruvate---glycerone phosphotransferase subunit DhaK: dhaK (LG402_10205), dhaK (LG402_17715); phosphoenolpyruvate---glycerone phosphotransferase subunit DhaL: dhaL (LG402_17720).
  Putrescine <=> N-Acetylputrescine. Acetyl-CoA + Putrescine <=> CoA + N-Acetylputrescine (R01154, EC 2.3.1.57). Catalysed by diamine N-acetyltransferase: speG (LG402_11860).
  3,4-Dihydroxymandelaldehyde <=> 3,4-Dihydroxyphenylethyleneglycol. 3,4-Dihydroxyphenylethyleneglycol + NAD+ <=> 3,4-Dihydroxymandelaldehyde + NADH + H+ (R04880, EC 1.1.1.1). Catalysed by acetaldehyde dehydrogenase / alcohol dehydrogenase: adhE.
  L-Glutamate 5-semialdehyde <=> L-Glutamate. L-Glutamate 5-semialdehyde + NAD+ + H2O <=> L-Glutamate + NADH + H+ (R00245, EC 1.2.1.88). Catalysed by RHH-type transcriptional regulator, proline utilization regulon repressor / proline dehydrogenase / delta 1-pyrroline-5-carboxylate dehydrogenase: putA.
  3'-Phosphoadenylyl sulfate <=> Adenylyl sulfate. 3'-Phosphoadenylyl sulfate + H2O <=> Adenylyl sulfate + Orthophosphate (R00508, EC 3.1.3.7). Catalysed by 3'(2'), 5'-bisphosphate nucleotidase: cysQ (LG402_01350).
  sn-Glycerol 3-phosphate <=> Glycerone phosphate. sn-Glycerol 3-phosphate + NAD+ <=> Glycerone phosphate + NADH + H+ (R00842, EC 1.1.1.94). Catalysed by glycerol-3-phosphate dehydrogenase (NAD(P)+): gpsA (LG402_00235).
  sn-Glycerol 3-phosphate <=> Glycerone phosphate. sn-Glycerol 3-phosphate + NADP+ <=> Glycerone phosphate + NADPH + H+ (R00844, EC 1.1.1.94). Catalysed by glycerol-3-phosphate dehydrogenase (NAD(P)+): gpsA.
  sn-Glycerol 3-phosphate <=> Glycerol. ATP + Glycerol <=> ADP + sn-Glycerol 3-phosphate (R00847, EC 2.7.1.30). Catalysed by glycerol kinase: glpK (LG402_00390).
  sn-Glycerol 3-phosphate <=> Glycerone phosphate. sn-Glycerol 3-phosphate + FAD <=> Glycerone phosphate + FADH2 (R00848, EC 1.1.5.3). Catalysed by glycerol-3-phosphate dehydrogenase: glpA (LG402_02430), glpD (LG402_19590); glycerol-3-phosphate dehydrogenase subunit B: glpB (LG402_02435).
  1-Organyl-2-lyso-sn-glycero-3-phosphocholine <=> 1-Radyl-2-acyl-sn-glycero-3-phosphocholine. 1-Radyl-2-acyl-sn-glycero-3-phosphocholine + H2O <=> 1-Organyl-2-lyso-sn-glycero-3-phosphocholine + Carboxylate (R07387, EC 3.1.1.4). Catalysed by phospholipase A1/A2: pldA.
  N-Acetyl-D-glucosamine 6-phosphate <=> D-Glucosamine 6-phosphate. N-Acetyl-D-glucosamine 6-phosphate + H2O <=> D-Glucosamine 6-phosphate + Acetate (R02059, EC 3.5.1.25). Catalysed by N-acetylglucosamine-6-phosphate deacetylase: nagA (LG402_05440).
  N-Acetyl-D-glucosamine 6-phosphate <=> N-Acetylmuramic acid 6-phosphate. (R)-Lactate + N-Acetyl-D-glucosamine 6-phosphate <=> N-Acetylmuramic acid 6-phosphate + H2O (R08555, EC 4.2.1.126). Catalysed by N-acetylmuramic acid 6-phosphate etherase: murQ (LG402_00050), murQ (LG402_01920).
  CDP-diacylglycerol <=> Phosphatidylglycerophosphate. CDP-diacylglycerol + sn-Glycerol 3-phosphate <=> CMP + Phosphatidylglycerophosphate (R01801, EC 2.7.8.5). Catalysed by CDP-diacylglycerol---glycerol-3-phosphate 3-phosphatidyltransferase: pgsA (LG402_11465).
  Phosphatidylglycerophosphate <=> Phosphatidylglycerol. Phosphatidylglycerophosphate + H2O <=> Phosphatidylglycerol + Orthophosphate (R02029, EC 3.1.3.27). Catalysed by phosphatidylglycerophosphatase B: pgpB (LG402_09140).
  Cardiolipin <=> Phosphatidylglycerol. 2 Phosphatidylglycerol <=> Cardiolipin + Glycerol (R07390, EC 2.7.8.-). Catalysed by cardiolipin synthase A/B: cls (LG402_08995).
  D-Glucose 6-phosphate <=> D-Fructose 6-phosphate (R00771, EC 5.3.1.9). Catalysed by glucose-6-phosphate isomerase: pgi.
  Glutathione <=> Cys-Gly. Glutathione + H2O <=> Cys-Gly + L-Glutamate (R00494, EC 3.4.19.13). Catalysed by gamma-glutamyltranspeptidase / glutathione hydrolase: ggt (LG402_03475).
  Cys-Gly <=> Glycine + L-Cysteine. Cys-Gly + H2O <=> L-Cysteine + Glycine (R00899, EC 3.4.11.1, 3.4.11.2, 3.4.11.23, 3.4.13.-). Catalysed by leucyl aminopeptidase: pepA (LG402_01700); aminopeptidase N: pepN (LG402_06710); dipeptidase D: pepD (LG402_04890); PepB aminopeptidase: pepB (LG402_13870).
  Glutathione <=> (5-L-Glutamyl)-L-amino acid. Glutathione + L-Amino acid <=> Cys-Gly + (5-L-Glutamyl)-L-amino acid (R01262, EC 2.3.2.2). Catalysed by gamma-glutamyltranspeptidase / glutathione hydrolase: ggt.
  R-S-Glutathione <=> R-S-Cysteinylglycine. R-S-Glutathione + H2O <=> R-S-Cysteinylglycine + L-Glutamate (R03916, EC 2.3.2.2). Catalysed by gamma-glutamyltranspeptidase / glutathione hydrolase: ggt.
  R-S-Cysteinylglycine <=> S-Substituted L-cysteine. R-S-Cysteinylglycine + H2O <=> S-Substituted L-cysteine + Glycine (R04951, EC 3.4.11.1, 3.4.11.2, 3.4.11.23, 3.4.13.-). Catalysed by leucyl aminopeptidase: pepA; aminopeptidase N: pepN; dipeptidase D: pepD; PepB aminopeptidase: pepB.
  Glutathione disulfide <=> Glutathione. 2 Glutathione + NADP+ <=> Glutathione disulfide + NADPH + H+ (R00115, EC 1.8.1.7). Catalysed by glutathione reductase (NADPH): gorA (LG402_19215).
  Tetrathionate <=> Thiosulfate. Tetrathionate + 2 e- <=> 2 Thiosulfate (R10150). Catalysed by tetrathionate reductase subunit A: ttrA (LG402_12875); tetrathionate reductase subunit C: ttrC (LG402_12880).
  L-Asparagine <=> L-Aspartate. ATP + L-Aspartate + Ammonia <=> AMP + Diphosphate + L-Asparagine (R00483, EC 6.3.1.1). Catalysed by aspartate--ammonia ligase: asnA (LG402_20245).
  L-Asparagine <=> L-Aspartate. L-Asparagine + H2O <=> L-Aspartate + Ammonia (R00485, EC 3.5.1.1). Catalysed by L-asparaginase: ansB (LG402_06580), ansA (LG402_11330).
  ITP <=> IDP. ITP + H2O <=> IDP + Orthophosphate (R00719, EC 3.6.1.73). Catalysed by inosine/xanthosine triphosphatase: yjjX (LG402_03115).
  ITP <=> IMP. ITP + H2O <=> IMP + Diphosphate (R00720, EC 3.6.1.66). Catalysed by XTP/dITP diphosphohydrolase: rdgB; nucleoside triphosphate diphosphatase: mazG.
  ITP <=> IDP. ATP + IDP <=> ADP + ITP (R00722, EC 2.7.4.6). Catalysed by nucleoside-diphosphate kinase: ndk.
  Ethanol <=> Acetaldehyde. Ethanol + NAD+ <=> Acetaldehyde + NADH + H+ (R00754, EC 1.1.1.1). Catalysed by acetaldehyde dehydrogenase / alcohol dehydrogenase: adhE.
  D-Ribose <=> D-Ribose 5-phosphate. ATP + D-Ribose <=> ADP + D-Ribose 5-phosphate (R01051, EC 2.7.1.15). Catalysed by ribokinase: rbsK (LG402_03560), rbsK (LG402_20230).
  ADP-ribose <=> D-Ribose 5-phosphate. ADP-ribose + H2O <=> AMP + D-Ribose 5-phosphate (R01054, EC 3.6.1.13, 3.6.1.-). Catalysed by ADP-ribose diphosphatase: nudF (LG402_17345); ADP compounds hydrolase: nudE (LG402_20100).
  Butanal <=> Butanoyl-CoA. Butanal + CoA + NAD+ <=> Butanoyl-CoA + NADH + H+ (R01172, EC 1.2.1.10). Catalysed by acetaldehyde dehydrogenase / alcohol dehydrogenase: adhE.
  Acyl-[acyl-carrier protein] <=> trans-2,3-Dehydroacyl-[acyl-carrier protein]. Acyl-[acyl-carrier protein] + NADP+ <=> trans-2,3-Dehydroacyl-[acyl-carrier protein] + NADPH + H+ (R01404, EC 1.3.1.10). Catalysed by enoyl-[acyl-carrier protein] reductase I: fabI.
  D-Xylose <=> D-Xylulose (R01432, EC 5.3.1.5). Catalysed by xylose isomerase: xylA.
  Cob(I)alamin <=> Cobamide coenzyme. ATP + Cob(I)alamin <=> Triphosphate + Cobamide coenzyme (R01492, EC 2.5.1.17). Catalysed by cob(I)alamin adenosyltransferase: cobO.
  Deoxycytidine <=> dCMP. dCMP + H2O <=> Deoxycytidine + Orthophosphate (R01664, EC 3.1.3.5, 3.1.3.89). Catalysed by 5'/3'-nucleotidase: surE; 5'-deoxynucleotidase: yfbR; 5'-nucleotidase / UDP-sugar diphosphatase: ushA.
  Pyridoxal <=> Pyridoxamine. Pyridoxamine + H2O + Oxygen <=> Pyridoxal + Ammonia + Hydrogen peroxide (R01710, EC 1.4.3.5). Catalysed by pyridoxamine 5'-phosphate oxidase: pdxH.
  Pyridoxal <=> Pyridoxine. Pyridoxine + Oxygen <=> Pyridoxal + Hydrogen peroxide (R01711, EC 1.4.3.5). Catalysed by pyridoxamine 5'-phosphate oxidase: pdxH.
  2-Keto-D-gluconic acid <=> D-Gluconic acid. D-Gluconic acid + NADP+ <=> 2-Keto-D-gluconic acid + NADPH + H+ (R01739, EC 1.1.1.215). Catalysed by glyoxylate/hydroxypyruvate/2-ketogluconate reductase: ghrB.
  O-Acetyl-L-homoserine <=> L-Homoserine. Acetyl-CoA + L-Homoserine <=> CoA + O-Acetyl-L-homoserine (R01776, EC 2.3.1.31). Catalysed by homoserine O-succinyltransferase/O-acetyltransferase: metA.
  Glutathionylspermidine <=> Spermidine + Glutathione. ATP + Glutathione + Spermidine <=> ADP + Orthophosphate + Glutathionylspermidine (R01917, EC 6.3.1.8). Catalysed by glutathionylspermidine amidase/synthetase: gss (LG402_04025).
  Glutathionylspermidine <=> Spermidine + Glutathione. Glutathionylspermidine + H2O <=> Glutathione + Spermidine (R01918, EC 3.5.1.78). Catalysed by glutathionylspermidine amidase/synthetase: gss.
  O-Acetyl-L-homoserine <=> L-Homocysteine. O-Acetyl-L-homoserine + Thiosulfate + Thioredoxin + H+ <=> L-Homocysteine + Sulfite + Thioredoxin disulfide + Acetate (R02026). Catalysed by cystathionine gamma-synthase: metB.
  Mannitol <=> D-Mannitol 1-phosphate. D-Mannitol 1-phosphate + H2O <=> Mannitol + Orthophosphate (R02167, EC 3.1.3.22). Catalysed by mannitol-1-/sugar-/sorbitol-6-phosphatase: LG402_13275; mannitol-1-/sugar-/sorbitol-6-/2-deoxyglucose-6-phosphatase: hxpB (LG402_08395).
  Arachidonate <=> Phosphatidylcholine. Phosphatidylcholine + H2O <=> 1-Acyl-sn-glycero-3-phosphocholine + Arachidonate (R01317, EC 3.1.1.4). Catalysed by phospholipase A1/A2: pldA.
  Nicotinamide-beta-riboside <=> Nicotinamide. Nicotinamide-beta-riboside + Orthophosphate <=> Nicotinamide + alpha-D-Ribose 1-phosphate (R02294, EC 2.4.2.1). Catalysed by purine-nucleoside phosphorylase: deoD.
  Nicotinamide-beta-riboside <=> Nicotinamide D-ribonucleotide. Nicotinamide D-ribonucleotide + H2O <=> Nicotinamide-beta-riboside + Orthophosphate (R02323, EC 3.1.3.5). Catalysed by 5'/3'-nucleotidase: surE; 5'-nucleotidase / UDP-sugar diphosphatase: ushA.
  Nicotinamide D-ribonucleotide <=> NAD+. NAD+ + H2O <=> AMP + Nicotinamide D-ribonucleotide (R00103, EC 3.6.1.22, 3.6.1.9). Catalysed by NAD+ diphosphatase: nudC; nucleoside triphosphate diphosphatase: mazG.
  Nicotinamide D-ribonucleotide <=> NAD+. ATP + Nicotinamide D-ribonucleotide <=> Diphosphate + NAD+ (R00137, EC 2.7.7.1, 2.7.7.18). Catalysed by nicotinate-nucleotide adenylyltransferase: nadD; HTH-type transcriptional regulator, transcriptional repressor of NAD biosynthesis genes: nadR.
  Nicotinamide D-ribonucleotide <=> Nicotinate D-ribonucleotide. Nicotinamide D-ribonucleotide + H2O <=> Nicotinate D-ribonucleotide + Ammonia (R02322, EC 3.5.1.42). Catalysed by nicotinamide-nucleotide amidase: pncC (LG402_04935).
  Nicotinamide-beta-riboside <=> Nicotinamide D-ribonucleotide. ATP + Nicotinamide-beta-riboside <=> ADP + Nicotinamide D-ribonucleotide (R02324, EC 2.7.1.22). Catalysed by HTH-type transcriptional regulator, transcriptional repressor of NAD biosynthesis genes: nadR.
  Propane-1-ol <=> Propanal. Propane-1-ol + NAD+ <=> Propanal + NADH + H+ (R02377, EC 1.1.1.202). Catalysed by 1,3-propanediol dehydrogenase: dhaT (LG402_09340).
  L-Rhamnulose <=> L-Rhamnulose 1-phosphate. ATP + L-Rhamnulose <=> ADP + L-Rhamnulose 1-phosphate (R03014, EC 2.7.1.5). Catalysed by rhamnulokinase: rhaB.
  L-Rhamnulose 1-phosphate <=> Glycerone phosphate. L-Rhamnulose 1-phosphate <=> Glycerone phosphate + (S)-Lactaldehyde (R02263, EC 4.1.2.19). Catalysed by rhamnulose-1-phosphate aldolase: rhaD.
  Deoxycytidine <=> Deoxyuridine. Deoxycytidine + H2O <=> Deoxyuridine + Ammonia (R02485, EC 3.5.4.5). Catalysed by cytidine deaminase: cdd.
  Deoxyuridine <=> dUMP. dUMP + H2O <=> Deoxyuridine + Orthophosphate (R02102, EC 3.1.3.5, 3.1.3.89). Catalysed by 5'/3'-nucleotidase: surE; 5'-deoxynucleotidase: yfbR; 5'-nucleotidase / UDP-sugar diphosphatase: ushA.
  Deoxyuridine <=> Uracil. Deoxyuridine + Orthophosphate <=> Uracil + 2-Deoxy-D-ribose 1-phosphate (R02484, EC 2.4.2.3, 2.4.2.4, 2.4.2.1). Catalysed by uridine phosphorylase: udp; thymidine phosphorylase: deoA; purine-nucleoside phosphorylase: deoD.
  (R)-Lactaldehyde <=> Methylglyoxal. (R)-Lactaldehyde + NAD+ <=> Methylglyoxal + NADH + H+ (R02527, EC 1.1.1.79). Catalysed by glyoxylate/hydroxypyruvate reductase: ghrA.
  (R)-S-Lactoylglutathione <=> Methylglyoxal. (R)-S-Lactoylglutathione <=> Glutathione + Methylglyoxal (R02530, EC 4.4.1.5). Catalysed by lactoylglutathione lyase: gloA (LG402_08770).
  beta-D-Fructose 6-phosphate <=> alpha-D-Glucose 6-phosphate. alpha-D-Glucose 6-phosphate <=> beta-D-Fructose 6-phosphate (R02740, EC 5.3.1.9). Catalysed by glucose-6-phosphate isomerase: pgi.
  2-Deoxy-D-ribose 1-phosphate <=> 2-Deoxy-D-ribose 5-phosphate (R02749, EC 5.4.2.7). Catalysed by phosphopentomutase: deoB.
  2-Deoxy-D-ribose 5-phosphate <=> D-Glyceraldehyde 3-phosphate. 2-Deoxy-D-ribose 5-phosphate <=> D-Glyceraldehyde 3-phosphate + Acetaldehyde (R01066, EC 4.1.2.4). Catalysed by deoxyribose-phosphate aldolase: deoC (LG402_01875), deoC (LG402_17845).
  2-Deoxy-D-ribose 5-phosphate <=> Deoxyribose. 2-Deoxy-D-ribose 5-phosphate + ADP <=> Deoxyribose + ATP (R02750, EC 2.7.1.15, 2.7.1.229). Catalysed by ribokinase: rbsK; deoxyribokinase: rbsK (LG402_01880).
  (3R)-3-Hydroxyacyl-[acyl-carrier protein] <=> trans-2,3-Dehydroacyl-[acyl-carrier protein]. (3R)-3-Hydroxyacyl-[acyl-carrier protein] <=> trans-2,3-Dehydroacyl-[acyl-carrier protein] + H2O (R10208, EC 4.2.1.59). Catalysed by 3-hydroxyacyl-[acyl-carrier protein] dehydratase / trans-2-decenoyl-[acyl-carrier protein] isomerase: fabA.
  UDP-N-acetylmuramoyl-L-alanine <=> UDP-N-acetylmuramoyl-L-alanyl-D-glutamate. ATP + UDP-N-acetylmuramoyl-L-alanine + D-Glutamate <=> ADP + Orthophosphate + UDP-N-acetylmuramoyl-L-alanyl-D-glutamate (R02783, EC 6.3.2.9). Catalysed by UDP-N-acetylmuramoylalanine--D-glutamate ligase: murD (LG402_14935).
  UDP-N-acetylmuramoyl-L-alanyl-gamma-D-glutamyl-L-lysine <=> UDPMurNAc(oyl-L-Ala-D-gamma-Glu-L-Lys-D-Ala-D-Ala). ATP + UDP-N-acetylmuramoyl-L-alanyl-gamma-D-glutamyl-L-lysine + D-Alanyl-D-alanine <=> ADP + Orthophosphate + UDPMurNAc(oyl-L-Ala-D-gamma-Glu-L-Lys-D-Ala-D-Ala) (R04573, EC 6.3.2.10). Catalysed by UDP-N-acetylmuramoyl-tripeptide--D-alanyl-D-alanine ligase: murF.
  UDPMurNAc(oyl-L-Ala-D-gamma-Glu-L-Lys-D-Ala-D-Ala) <=> MurAc(oyl-L-Ala-D-gamma-Glu-L-Lys-D-Ala-D-Ala)-diphospho-undecaprenol. UDPMurNAc(oyl-L-Ala-D-gamma-Glu-L-Lys-D-Ala-D-Ala) + di-trans,poly-cis-Undecaprenyl phosphate <=> UMP + MurAc(oyl-L-Ala-D-gamma-Glu-L-Lys-D-Ala-D-Ala)-diphospho-undecaprenol (R05629, EC 2.7.8.13). Catalysed by phospho-N-acetylmuramoyl-pentapeptide-transferase: mraY.
  MurAc(oyl-L-Ala-D-gamma-Glu-L-Lys-D-Ala-D-Ala)-diphospho-undecaprenol <=> Undecaprenyl-diphospho-N-acetylmuramoyl-(N-acetylglucosamine)-L-alanyl-gamma-D-glutamyl-L-lysyl-D-alanyl-D-alanine. MurAc(oyl-L-Ala-D-gamma-Glu-L-Lys-D-Ala-D-Ala)-diphospho-undecaprenol + UDP-N-acetyl-alpha-D-glucosamine <=> Undecaprenyl-diphospho-N-acetylmuramoyl-(N-acetylglucosamine)-L-alanyl-gamma-D-glutamyl-L-lysyl-D-alanyl-D-alanine + UDP (R05662, EC 2.4.1.227). Catalysed by UDP-N-acetylglucosamine--N-acetylmuramyl-(pentapeptide) pyrophosphoryl-undecaprenol N-acetylglucosamine transferase: murG.
  XTP <=> Xanthosine 5'-phosphate. XTP + H2O <=> Xanthosine 5'-phosphate + Diphosphate (R02720, EC 3.6.1.66). Catalysed by XTP/dITP diphosphohydrolase: rdgB.
  Pantetheine <=> Pantetheine 4'-phosphate. ATP + Pantetheine <=> ADP + Pantetheine 4'-phosphate (R02971, EC 2.7.1.33). Catalysed by type I pantothenate kinase: coaA.
  O-Acetyl-L-homoserine <=> L-Cystathionine. O-Acetyl-L-homoserine + L-Cysteine <=> L-Cystathionine + Acetate (R03217, EC 2.5.1.48). Catalysed by cystathionine gamma-synthase: metB.
  3-Hydroxyphenylacetate <=> 3,4-Dihydroxyphenylacetate. 3-Hydroxyphenylacetate + Oxygen + NADH + H+ <=> 3,4-Dihydroxyphenylacetate + NAD+ + H2O (R03299, EC 1.14.14.9). Catalysed by flavin reductase (NADH): hpaC.
  3'-AMP <=> Adenosine. 3'-AMP + H2O <=> Adenosine + Orthophosphate (R01562, EC 3.1.3.6). Catalysed by 5'/3'-nucleotidase: surE.
  3'-UMP <=> Uridine. 3'-UMP + H2O <=> Uridine + Orthophosphate (R01877, EC 3.1.3.6). Catalysed by 5'/3'-nucleotidase: surE.
  Butanal <=> 1-Butanol. Butanal + NADH + H+ <=> 1-Butanol + NAD+ (R03544, EC 1.1.1.-). Catalysed by butanol dehydrogenase: LG402_11435.
  Butanal <=> 1-Butanol. Butanal + NADPH + H+ <=> 1-Butanol + NADP+ (R03545, EC 1.1.1.-). Catalysed by butanol dehydrogenase: LG402_11435.
  Carbamate <=> Carbamoyl phosphate. ATP + Carbamate <=> ADP + Carbamoyl phosphate (R01395, EC 6.3.5.5). Catalysed by carbamoyl-phosphate synthase large subunit: carB; carbamoyl-phosphate synthase small subunit: carA.
  L-Selenocysteine <=> L-Alanine + Hydrogen selenide. L-Selenocysteine + Reduced acceptor <=> Hydrogen selenide + L-Alanine + Acceptor (R03599, EC 4.4.1.16). Catalysed by cysteine desulfurase / selenocysteine lyase: sufS (LG402_08650).
  Hydrogen selenide <=> Selenophosphoric acid. ATP + Hydrogen selenide + H2O <=> AMP + Selenophosphoric acid + Orthophosphate (R03595, EC 2.7.9.3). Catalysed by selenide, water dikinase: selD (LG402_11315).
  Selenophosphoric acid <=> L-Selenocysteinyl-tRNA(Sec). L-Seryl-tRNA(Sec) + Selenophosphoric acid <=> L-Selenocysteinyl-tRNA(Sec) + Orthophosphate (R08219, EC 2.9.1.1). Catalysed by L-seryl-tRNA(Ser) seleniumtransferase: selA (LG402_20490).
  Linoleate <=> Phosphatidylcholine. Phosphatidylcholine + H2O <=> 1-Acyl-sn-glycero-3-phosphocholine + Linoleate (R07064, EC 3.1.1.4). Catalysed by phospholipase A1/A2: pldA.
  Glutaminyl-tRNA <=> L-Glutamine. ATP + L-Glutamine + tRNA(Gln) <=> AMP + Diphosphate + Glutaminyl-tRNA (R03652, EC 6.1.1.18). Catalysed by glutaminyl-tRNA synthetase: glnS (LG402_05455).
  3'-CMP <=> Cytidine. 3'-CMP + H2O <=> Cytidine + Orthophosphate (R02370, EC 3.1.3.6). Catalysed by 5'/3'-nucleotidase: surE.
  3-Hydroxyisovaleryl-CoA <=> 3-Methylcrotonyl-CoA. 3-Hydroxyisovaleryl-CoA <=> 3-Methylcrotonyl-CoA + H2O (R04137, EC 4.2.1.17). Catalysed by 3-hydroxyacyl-CoA dehydrogenase / enoyl-CoA hydratase / 3-hydroxybutyryl-CoA epimerase: fadJ; 3-hydroxyacyl-CoA dehydrogenase / enoyl-CoA hydratase / 3-hydroxybutyryl-CoA epimerase / enoyl-CoA isomerase: fadB.
  (2S,3S)-3-Hydroxy-2-methylbutanoyl-CoA <=> 2-Methylacetoacetyl-CoA. (2S,3S)-3-Hydroxy-2-methylbutanoyl-CoA + NAD+ <=> 2-Methylacetoacetyl-CoA + NADH + H+ (R04203, EC 1.1.1.35). Catalysed by 3-hydroxyacyl-CoA dehydrogenase / enoyl-CoA hydratase / 3-hydroxybutyryl-CoA epimerase: fadJ; 3-hydroxyacyl-CoA dehydrogenase / enoyl-CoA hydratase / 3-hydroxybutyryl-CoA epimerase / enoyl-CoA isomerase: fadB.
  (2S,3S)-3-Hydroxy-2-methylbutanoyl-CoA <=> 2-Methylbut-2-enoyl-CoA. (2S,3S)-3-Hydroxy-2-methylbutanoyl-CoA <=> 2-Methylbut-2-enoyl-CoA + H2O (R04204, EC 4.2.1.17). Catalysed by 3-hydroxyacyl-CoA dehydrogenase / enoyl-CoA hydratase / 3-hydroxybutyryl-CoA epimerase: fadJ; 3-hydroxyacyl-CoA dehydrogenase / enoyl-CoA hydratase / 3-hydroxybutyryl-CoA epimerase / enoyl-CoA isomerase: fadB.
  L-Selenocysteine <=> L-Selenocystathionine. O-Phosphorylhomoserine + L-Selenocysteine <=> L-Selenocystathionine + Orthophosphate (R04944, EC 2.5.1.48). Catalysed by cystathionine gamma-synthase: metB.
  L-Selenocystathionine <=> Selenohomocysteine. L-Selenocystathionine + H2O <=> Selenohomocysteine + Ammonia + Pyruvate (R04941, EC 4.4.1.13). Catalysed by cysteine-S-conjugate beta-lyase: metC; cysteine-S-conjugate beta-lyase: LG402_09745.
  Selenohomocysteine <=> L-Selenomethionine. Selenohomocysteine + 5-Methyltetrahydropteroyltri-L-glutamate <=> L-Selenomethionine + Tetrahydropteroyltri-L-glutamate (R09365, EC 2.1.1.13, 2.1.1.14). Catalysed by 5-methyltetrahydrofolate--homocysteine methyltransferase: metH; 5-methyltetrahydropteroyltriglutamate--homocysteine methyltransferase: metE.
  L-Selenocysteine <=> L-Selenocystathionine. O-Succinyl-L-homoserine + L-Selenocysteine <=> L-Selenocystathionine + Succinate (R04946, EC 2.5.1.48). Catalysed by cystathionine gamma-synthase: metB.
  Guanosine 3'-phosphate <=> Guanosine. Guanosine 3'-phosphate + H2O <=> Guanosine + Orthophosphate (R02148, EC 3.1.3.6). Catalysed by 5'/3'-nucleotidase: surE.
  trans-3-Chloroallyl aldehyde <=> trans-3-Chloro-2-propene-1-ol. trans-3-Chloro-2-propene-1-ol + NAD+ <=> trans-3-Chloroallyl aldehyde + NADH + H+ (R05233, EC 1.1.1.1). Catalysed by acetaldehyde dehydrogenase / alcohol dehydrogenase: adhE.
  cis-3-Chloroallyl aldehyde <=> cis-3-Chloro-2-propene-1-ol. cis-3-Chloro-2-propene-1-ol + NAD+ <=> cis-3-Chloroallyl aldehyde + NADH + H+ (R05234, EC 1.1.1.1). Catalysed by acetaldehyde dehydrogenase / alcohol dehydrogenase: adhE.
  1-(1-Alkenyl)-sn-glycero-3-phosphoethanolamine <=> O-1-Alk-1-enyl-2-acyl-sn-glycero-3-phosphoethanolamine. O-1-Alk-1-enyl-2-acyl-sn-glycero-3-phosphoethanolamine + H2O <=> 1-(1-Alkenyl)-sn-glycero-3-phosphoethanolamine + Carboxylate (R07379, EC 3.1.1.4). Catalysed by phospholipase A1/A2: pldA.
  N-Acetyl-D-galactosamine <=> N-Acetyl-D-galactosamine 6-phosphate. N-Acetyl-D-galactosamine + Protein N(pi)-phospho-L-histidine <=> N-Acetyl-D-galactosamine 6-phosphate + Protein histidine (R08366, EC 2.7.1.-). Catalysed by N-acetylgalactosamine PTS system EIIC component: LG402_15220.
  N-Acetyl-D-galactosamine 6-phosphate <=> D-Galactosamine 6-phosphate. N-Acetyl-D-galactosamine 6-phosphate + H2O <=> D-Galactosamine 6-phosphate + Acetate (R05168, EC 3.5.1.-). Catalysed by N-acetylgalactosamine-6-phosphate deacetylase: nagA (LG402_15205).
  FADH2 <=> FAD. FADH2 + NAD+ <=> FAD + NADH + H+ (R09748, EC 1.5.1.36). Catalysed by flavin reductase (NADH): hpaC.
  Reduced riboflavin <=> Riboflavin. Reduced riboflavin + NAD+ <=> Riboflavin + NADH + H+ (R09750, EC 1.5.1.36). Catalysed by flavin reductase (NADH): hpaC.
  L-Allothreonine <=> L-2-Amino-3-oxobutanoic acid. L-Allothreonine + NADP+ <=> L-2-Amino-3-oxobutanoic acid + NADPH + H+ (R10851, EC 1.1.1.381). Catalysed by 3-hydroxy acid dehydrogenase / malonic semialdehyde reductase: ydfG.
  (S)-2-Aminobutanoate <=> 2-Oxobutanoate. (S)-2-Aminobutanoate + 2-Oxoglutarate <=> 2-Oxobutanoate + L-Glutamate (R10991, EC 2.6.1.42). Catalysed by branched-chain amino acid aminotransferase: LG402_00915.
  (S)-2-Aminobutanoate <=> gamma-L-Glutamyl-L-2-aminobutyrate. ATP + L-Glutamate + (S)-2-Aminobutanoate <=> ADP + Orthophosphate + gamma-L-Glutamyl-L-2-aminobutyrate (R10993, EC 6.3.2.2). Catalysed by glutamate---cysteine ligase: gshA.
  gamma-L-Glutamyl-L-2-aminobutyrate <=> Ophthalmate. ATP + gamma-L-Glutamyl-L-2-aminobutyrate + Glycine <=> ADP + Orthophosphate + Ophthalmate (R10994, EC 6.3.2.3). Catalysed by glutathione synthase: gshB.
  H. pylori KDO2-lipid IVA <=> Stearoyl-KDO2-lipid IVA. Octadecanoyl-[acyl-carrier protein] + H. pylori KDO2-lipid IVA <=> Stearoyl-KDO2-lipid IVA + Acyl-carrier protein (R12193, EC 2.3.1.-). Catalysed by Kdo2-lipid IVA lauroyltransferase/acyltransferase: LG402_12900.
  Acyl-[acyl-carrier protein] <=> Acyl phosphate. Acyl-[acyl-carrier protein] + Orthophosphate <=> Acyl phosphate + Acyl-carrier protein (R12240, EC 2.3.1.274). Catalysed by phosphate acyltransferase: plsX (LG402_07500).
  Acyl-[acyl-carrier protein] + Malonyl-[acyl-carrier protein] <=> 3-Oxoacyl-[acyl-carrier protein] + CO2 + Acyl-carrier protein (R02768, EC 2.3.1.179, 2.3.1.41). Catalysed by 3-oxoacyl-[acyl-carrier-protein] synthase I: fabB; 3-oxoacyl-[acyl-carrier-protein] synthase II: fabF.

Other genes on the map:
  cydX (LG402_05615): cytochrome bd-I ubiquinol oxidase subunit X [K00424; EC 7.1.1.7]
  atpB (LG402_20275): F-type H+-transporting ATPase subunit a [K02108]
  atpF (LG402_20285): F-type H+-transporting ATPase subunit b [K02109]
  atpE (LG402_20280): F-type H+-transporting ATPase subunit c [K02110]
  atpA (LG402_20295): F-type H+/Na+-transporting ATPase subunit alpha [K02111; EC 7.1.2.2, 7.2.2.1]
  atpD (LG402_20305): F-type H+/Na+-transporting ATPase subunit beta [K02112; EC 7.1.2.2, 7.2.2.1]
  atpH (LG402_20290): F-type H+-transporting ATPase subunit delta [K02113]
  atpC (LG402_20310): F-type H+-transporting ATPase subunit epsilon [K02114]
  atpG (LG402_20300): F-type H+-transporting ATPase subunit gamma [K02115]
  rfaL (LG402_00120): O-antigen ligase [K02847; EC 2.4.99.26]
  rfaQ (LG402_00145): lipopolysaccharide heptosyltransferase III [K02849; EC 2.4.99.25]
  ftsI (LG402_14955): cell division protein FtsI (penicillin-binding protein 3) [K03587; EC 3.4.16.4]
  mtgA (LG402_02900): peptidoglycan glycosyltransferase [K03814; EC 2.4.99.28]
  mrcB (LG402_04130): penicillin-binding protein 1B [K05365; EC 2.4.99.28, 3.4.16.4]
  mrcA (LG402_20105): penicillin-binding protein 1A [K05366; EC 2.4.99.28, 3.4.16.4]
  pbpC (LG402_13855): penicillin-binding protein 1C [K05367; EC 2.4.99.28]
  pbpC (LG402_16710): penicillin-binding protein 1C [K05367; EC 2.4.99.28]
  mrdA (LG402_05270): penicillin-binding protein 2 [K05515; EC 3.4.16.4]
  LG402_10435: tyrosine decarboxylase [K22330; EC 4.1.1.25]

Modules complete in this genome:
  Lysine biosynthesis, DAP dehydrogenase pathway, aspartate => lysine (M00526)
  Valine/isoleucine biosynthesis, pyruvate => valine / 2-oxobutanoate => isoleucine (M00019)
  Serine biosynthesis, glycerate-3P => serine (M00020)
  Cysteine biosynthesis, serine => cysteine (M00021)
  Shikimate pathway, phosphoenolpyruvate + erythrose-4P => chorismate (M00022)
  Phenylalanine biosynthesis, chorismate => phenylpyruvate => phenylalanine (M00024)
  Tyrosine biosynthesis, chorismate => HPP => tyrosine (M00025)
  Riboflavin biosynthesis, plants and bacteria, GTP => riboflavin/FMN/FAD (M00125)
  C10-C20 isoprenoid biosynthesis, bacteria (M00364)
  Histidine biosynthesis, PRPP => histidine (M00026)
  Ornithine biosynthesis, glutamate => ornithine (M00028)
  Thiamine biosynthesis, prokaryotes, AIR (+ DXP/tyrosine) => TMP/TPP (M00127)
  De novo purine biosynthesis, PRPP + glutamine => IMP (M00048)
  Adenine ribonucleotide biosynthesis, IMP => ADP,ATP (M00049)
  De novo pyrimidine biosynthesis, glutamine (+ PRPP) => UMP (M00051)
  Pyrimidine ribonucleotide biosynthesis, UMP => UDP/UTP,CDP/CTP (M00052)
  Deoxyribonucleotide biosynthesis, ADP/GDP/CDP/UDP => dATP/dGTP/dCTP/dUTP (M00053)
  KDO2-lipid A biosynthesis, Raetz pathway, LpxL-LpxM type (M00060)
  CMP-KDO biosynthesis, ribulose-5P => CMP-KDO (M00063)
  ADP-LDmanHep biosynthesis, sedoheptulose-7P => ADP-LDmanHep (M00064)
  NADH:quinone oxidoreductase, prokaryotes (M00144)
  Succinate dehydrogenase, prokaryotes (M00149)
  Citrate cycle, first carbon oxidation, oxaloacetate => 2-oxoglutarate (M00010)
  Citrate cycle, second carbon oxidation, 2-oxoglutarate => oxaloacetate (M00011)
  Glyoxylate cycle (M00012)
  Glycolysis, core module involving three-carbon compounds (M00002)
  Gluconeogenesis, oxaloacetate => fructose-6P (M00003)
  Pentose phosphate pathway (Pentose phosphate cycle) (M00004)
  PRPP biosynthesis, ribose-5P => PRPP (M00005)
  Pentose phosphate pathway, oxidative phase, glucose-6P => ribulose-5P (M00006)
  Menaquinone biosynthesis, chorismate (+ polyprenyl-PP) => menaquinol (M00116)
  Ubiquinone biosynthesis, prokaryotes, chorismate (+ polyprenyl-PP) => ubiquinol (M00117)
  Glutathione biosynthesis, glutamate => glutathione (M00118)
  Pantothenate biosynthesis, valine/L-aspartate => pantothenate (M00119)
  Pentose phosphate pathway, non-oxidative phase, fructose-6P => ribose-5P (M00007)
  Entner-Doudoroff pathway, glucose-6P => glyceraldehyde-3P + pyruvate (M00008)
  Proline biosynthesis, glutamate => proline (M00015)
  Lysine biosynthesis, succinyl-DAP pathway, aspartate => lysine (M00016)
  Methionine biosynthesis, aspartate => homoserine => methionine (M00017)
  Threonine biosynthesis, aspartate => homoserine => threonine (M00018)
  Coenzyme A biosynthesis, pantothenate => CoA (M00120)
  Heme biosynthesis, plants and bacteria, glutamate => heme (M00121)
  Biotin biosynthesis, pimeloyl-ACP/CoA => biotin (M00123)
  Pyridoxal phosphate biosynthesis, erythrose-4P => pyridoxal-P (M00124)
  C5 isoprenoid biosynthesis, non-mevalonate pathway (M00096)
  Assimilatory sulfate reduction, sulfate => H2S (M00176)
  Betaine biosynthesis, choline => betaine (M00555)
  Glycine cleavage system (M00621)
  Galactose degradation, Leloir pathway, galactose => alpha-D-glucose-1P (M00632)
  Und-P-alpha-L-Ara4N biosynthesis, UDP-Glc => UDP-L-Ara4FN => Und-P-alpha-L-Ara4N (M00761)
  UDP-Gal biosynthesis, Gal => UDP-Gal (M00554)
  Dissimilatory nitrate reduction, nitrate => ammonia (M00530)
  Isoleucine biosynthesis, threonine => 2-oxobutanoate => isoleucine (M00570)
  Pimeloyl-ACP biosynthesis, BioC-BioH pathway, malonyl-ACP => pimeloyl-ACP (M00572)
  F-type ATPase, prokaryotes and chloroplasts (M00157)
  Phosphate acetyltransferase-acetate kinase pathway, acetyl-CoA => acetate (M00579)
  Leucine biosynthesis, 2-oxoisovalerate => 2-oxoisocaproate (M00432)
  Fatty acid biosynthesis, elongation (M00083)
  CAM (Crassulacean acid metabolism), dark (M00168)
  Pyruvate oxidation, pyruvate => acetyl-CoA (M00307)
  beta-Oxidation (M00087)
  Phosphatidylethanolamine (PE) biosynthesis, PA => PS => PE (M00093)
  Glycogen degradation, glycogen => glucose-6P (M00855)
  Glycogen biosynthesis, glucose-1P => glycogen/starch (M00854)
  Lipoic acid biosynthesis, plants and bacteria, octanoyl-ACP => dihydrolipoyl-E2/H (M00881)
  Pyrimidine deoxyribonucleotide biosynthesis, UDP => dTTP (M00938)
  Proline degradation, proline => glutamate (M00970)
  UDP-GlcNAc biosynthesis, prokaryotes, Fru-6P => UDP-GlcNAc (M00909)
  UDP-MurNAc biosynthesis, Fru-6P => UDP-MurNAc (M00995)
  PreQ1 biosynthesis, GTP => 7-Aminomethyl-7-deazaguanine (M00988)
  UDP-GlcA/GalA biosynthesis, UDP-Glc => UDP-GlcA => UDP-GalA (M00999)
  UDP-ManNAcA biosynthesis, UDP-GlcNAc => UDP-ManNAcA (M01014)
  dTDP-D-Fuc4NAc biosynthesis, Glc-1P => dTDP-D-Fuc4NAc (M01025)
